MGYG000316505.gff (ParkinsonLab/ChickenGIT_modeling): starch biosynthesis
Organism: an organism or community that the file does not name
11 reactions and 4 genes.

1. alpha-D-Glucose 1-phosphate 1,6-phosphomutase (rxn00704_c0), EC 5.4.2.2, 2.7.5.1
   Glucose-1-phosphate <=> D-glucose-6-phosphate  (cytosol)
   Genes: MGYG000316505_46_1691_3259

2. D-glucose-6-phosphate aldose-ketose-isomerase (rxn00558_c0), EC 5.3.1.9
   D-glucose-6-phosphate <=> D-fructose-6-phosphate  (cytosol)
   Genes: MGYG000316505_4_1428_2759

3. beta-D-Glucose 6-phosphate ketol-isomerase (rxn02380_c0), EC 5.3.1.9
   beta-D-Glucose 6-phosphate <=> D-fructose-6-phosphate  (cytosol)
   Genes: MGYG000316505_4_1428_2759

4. alpha-D-Glucose 6-phosphate ketol-isomerase (rxn01977_c0), EC 5.3.1.9
   D-glucose-6-phosphate <=> beta-D-Glucose 6-phosphate  (cytosol)
   Genes: MGYG000316505_4_1428_2759

5. alpha-D-glucose 1,6-phosphomutase (rxn12204_c0), EC 5.4.2.2, 2.7.5.1
   Glucose-1-phosphate <=> beta-D-Glucose 6-phosphate  (cytosol)
   Genes: MGYG000316505_46_1691_3259

6. D-Ribose 1,5-phosphomutase (rxn00778_c0), EC 5.4.2.7, 2.7.5.6
   Ribose 1-phosphate <=> ribose-5-phosphate  (cytosol)
   Genes: MGYG000316505_46_1691_3259 or MGYG000316505_4_7591_8763

7. alpha-D-Hexose 1-phosphate 1,6-phosphomutase (rxn02379_c0), EC 5.4.2.2, 2.7.5.1
   alpha-D-Hexose 1-phosphate <=> alpha-D-Hexose 6-phosphate  (cytosol)
   Genes: MGYG000316505_46_1691_3259

8. 1,4-alpha-glucan branching enzyme (glycogen -> bglycogen) (rxn08605_c0), EC 2.4.1.18
   branching glycogen => Glycogen  (cytosol)
   Genes: MGYG000316505_5_56409_54850

9. 1,4-alpha-glucan branching enzyme (rxn09399_c0), EC 2.4.1.18
   Amylose <=> Glycogen  (cytosol)
   Genes: MGYG000316505_5_56409_54850

10. D-Ribose 1,5-phosphomutase (rxn15115_c0), EC 5.4.2.7, 2.7.5.6
   Ribose 1-phosphate <=> alpha-D-Ribose 5-phosphate  (cytosol)
   Genes: MGYG000316505_46_1691_3259 or MGYG000316505_4_7591_8763

11. alpha-D-Glucose 6-phosphate ketol-isomerase (rxn15364_c0), EC 5.3.1.9
   6-O-phosphonato-alpha-D-glucopyranose <=> 6-O-phosphonato-beta-D-fructofuranose  (cytosol)
   Genes: MGYG000316505_4_1428_2759

Genes: MGYG000316505_4_1428_2759, MGYG000316505_46_1691_3259, MGYG000316505_4_7591_8763, MGYG000316505_5_56409_54850